Vitamin B6 metabolism in Veillonella atypica ACS-049-V-Sch6
Subsystem of AGORA 1.03 Veillonella atypica ACS-049-V-Sch6, a genome-scale metabolic model of Veillonella atypica ACS-049-V-Sch6. It holds 6 reactions and 7 genes.

- H2O + O-Phospho-4-hydroxy-L-threonine → 4-Hydroxy-L-threonine + phosphate in the cytosol. 4-Hydroxy-L-threonine synthase (EC 4.2.3, 4.2.3.1), encoded by g.3463.peg.721.
- D-Erythrose 4-phosphate + H2O + NAD+ ⇌ 4-Phospho-D-erythronate + 2 H+ + NADH in the cytosol. Erythrose 4-phosphate dehydrogenase (EC 1.2.1.72), encoded by 866776.4.peg.406.
- 4-Phospho-D-erythronate + NAD+ ⇌ H+ + NADH + 2-Oxo-3-hydroxy-4-phosphobutanoate in the cytosol. Erythronate 4-phosphate (4per) dehydrogenase (EC 1.1.1.290), encoded by 866776.4.peg.1006 or 866776.4.peg.686.
- ATP + Pyridoxamine → ADP + H+ + Pyridoxamine 5-phosphate in the cytosol. Pyridoxamine Kinase (EC 2.7.1.35), encoded by g.3463.peg.1520 or g.3463.peg.380.
- ATP + Pyridoxal → ADP + H+ + Pyridoxal 5-phosphate in the cytosol. Pyridoxal Kinase (EC 2.7.1.35), encoded by 866776.4.peg.677.
- ATP + Pyridoxine → ADP + H+ + Pyridoxine 5-phosphate in the cytosol. Pyridoxine Kinase (EC 2.7.1.35), encoded by g.3463.peg.1520 or g.3463.peg.380.